ROS detoxification in Homo sapiens
Subsystem of NCI_H226 (SysBioChalmers/EnzymeConstrained_humanModels), a genome-scale metabolic model of Homo sapiens. It holds 6 reactions and 4 genes.

reaction | equation | compartment | EC | gene rule | PMID
HMR_3960 | 2 H+ + 2 O2- => H2O2 + O2 | cytosol | 1.15.1.1 | SOD2 or SOD1 or ENSG00000285441 | 17603022, 6240978, 7876265
HMR_3980 | 2 H2O2 => 2 H2O + O2 | cytosol | 1.11.1.6 | CAT | 12054464, 1657986
HMR_3982 | 2 H2O2 => 2 H2O + O2 | mitochondria | 1.11.1.6 | CAT | 12054464, 1657986
HMR_8410 | 2 H+ + 2 O2- => H2O2 + O2 | mitochondria | 1.15.1.1 | SOD2 or ENSG00000285441 | -
HMR_8413 | 2 H+ + 2 O2- => H2O2 + O2 | nucleus | 1.15.1.1 | SOD1 | -
HMR_8415 | 2 H+ + 2 O2- => H2O2 + O2 | peroxisome | 1.15.1.1 | SOD1 | -